One subsystem of AGORA2 Providencia alcalifaciens DSM 30120, a genome-scale metabolic model of Providencia alcalifaciens DSM 30120, version 2.01: 8 reactions and 2 genes.
Reactions are grouped by the subsystem they have in other AGORA2 strains.

reaction | equation | compartment | EC | gene rule | PMID
Glycerone Phosphate Phosphohydrolase (Fostamatinib), periplasmatic | O2 [periplasm] + R788 (Fostamatinib) [periplasm] => CO2 [periplasm] + H+ [cytoplasm] + phosphate [cytoplasm] + R406 [periplasm] | several | - | - | -
Chloramphenicol Microbiota nitroreduction | Chloramphenicol + H+ + NADPH <=> H2O + NADP+ + Nitrosochloramphenicol | cytoplasm | - | 520999.6.3726.peg | -
Cytochrome Cbb3 oxidase (Ubiquinol), periplasmatic | 4 H+ [cytoplasm] + 0.5 O2 [cytoplasm] + Ubiquinol-8 [cytoplasm] => H2O [cytoplasm] + 4 H+ [periplasm] + Ubiquinone-8 [cytoplasm] | several | - | - | -
Clonazepam Microbiota nitroreduction | Clonazepam + 3 H+ + 3 NADPH <=> 7-Aminoclonazepam + 2 H2O + 3 NADP+ | cytoplasm | - | 520999.6.3726.peg | -
Cytosine Deaminase (5-Fluorocytosine) | 5-Fluorocytosine + H2O + H+ => 5-Fluorouracil + Ammonium | cytoplasm | - | 520999.6.2564.peg | -
H+/K+ Gastric/Non-Gastric P-ATPase And ABC ATPase, periplasmatic | ATP [cytoplasm] + H2O [cytoplasm] + potassium [periplasm] => ADP [cytoplasm] + H+ [periplasm] + potassium [cytoplasm] + phosphate [cytoplasm] | several | 3.6.3.10, 3.6.3.12 | - | -
Nitrazepam Microbiota nitroreduction | 3 H+ + 3 NADPH + Nitrazepam, Benzalin, Neozepam <=> 7-Amino Nitrozepam + 2 H2O + 3 NADP+ | cytoplasm | - | 520999.6.3726.peg | -
NAD(P) transhydrogenase, periplasmatic | 2 H+ [periplasm] + NADH [cytoplasm] + NADP+ [cytoplasm] => 2 H+ [cytoplasm] + NAD+ [cytoplasm] + NADPH [cytoplasm] | several | 1.6.1.1 | - | -

Genes: 520999.6.3726.peg, 520999.6.2564.peg

Subsystem: Drug metabolism